273121.8 (emmamglass/PATHGENN): One carbon pool by folate
Organism: Wolinella succinogenes DSM 1740
7 reactions and 8 genes.
The model file names no subsystems; reactions are grouped by the subsystem or pathway that their identifiers have in BiGG, VMH, KEGG or MetaCyc, so a group may be only a fragment of its pathway.
Identifiers like exm:U719_10860 are KEGG genes, often of other species, which seem to stand in for this genome's matching genes.

- 10-Formyltetrahydrofolate + L-Methionyl-tRNA <-> Tetrahydrofolate + N-Formylmethionyl-tRNA + H+ in the cytosol. 10-Formyltetrahydrofolate:L-methionyl-tRNA N-formyltransferase (EC 2.1.2.9), encoded by exm:U719_10860 or wsu:WS0507.
- 2 H+ + Tetrahydrofolate + N-Formyl-GAR <-> H2O + 5-10-Methenyltetrahydrofolate + GAR in the cytosol. N2-Formyl-N1-(5-phospho-D-ribosyl)glycinamide formyltransferase (EC 2.1.2.2), encoded by wsu:WS1646 or wsu:WS1050.
- H+ + 10-Formyltetrahydrofolate <-> H2O + 5-10-Methenyltetrahydrofolate in the cytosol. Methenyltetrahydrofolate Cyclohydrolase (EC 3.5.4.9), encoded by wsu:WS1345.
- NADPH + 5-10-Methenyltetrahydrofolate <-> NADP + 5-10-Methylenetetrahydrofolate in the cytosol. Methylenetetrahydrofolate Dehydrogenase (Nadp+) (EC 1.5.1.5), encoded by wsu:WS1345.
- 5-10-Methylenetetrahydrofolate + NADH + H+ <-> 5-Methyltetrahydrofolate + NAD in the cytosol. 5-Methyltetrahydrofolate:Nad+ Oxidoreductase (EC 1.5.1.20), encoded by bbar:RHAL1_02630 or amyt:AMYT_2471.
- NADPH + H+ + 5-10-Methylenetetrahydrofolate <-> NADP + 5-Methyltetrahydrofolate in the cytosol. 5,10-methylenetetrahydrofolate reductase (FADH)-(NADP) (EC 1.5.1.20), encoded by bbar:RHAL1_02630 or amyt:AMYT_2471.
- 5-Formyltetrahydrofolate + H+ -> 5-10-Methenyltetrahydrofolate + H2O in the cytosol. RXN-6321 (EC 2.1.2.10), encoded by let:O77CONTIG1_04437.

Genes: exm:U719_10860, wsu:WS0507, bbar:RHAL1_02630, amyt:AMYT_2471, let:O77CONTIG1_04437, wsu:WS1646, wsu:WS1050, wsu:WS1345